Biosynthesis of secondary metabolites - Natator depressus (flatback sea turtle) (part 2 of 2)
KEGG pathway nds01110
Organism: Natator depressus (flatback sea turtle) (Eukaryotes > Animals > Reptiles > Testudines)
Genes are placed on KEGG's reference pathway by orthology. The organism may not use every step.
Only part of this genome's gene assignments is listed here.

Further reactions
  Links 1-Acylglycerol and Glycerol. 1-Acylglycerol + H2O <=> Glycerol + Fatty acid (R01351, EC 3.1.1.23). Catalysed by acylglycerol lipase: MGLL (141990456); abhydrolase domain-containing protein 16A: ABHD16A (141998142).
  Links D-Glyceraldehyde and D-Glycerate. D-Glyceraldehyde + NAD+ + H2O <=> D-Glycerate + NADH + H+ (R01752, EC 1.2.1.3). Catalysed by aldehyde dehydrogenase (NAD+): ALDH16A1, ALDH2, ALDH3A2; aldehyde dehydrogenase family 9 member A1: ALDH9A1; aldehyde dehydrogenase family 7 member A1: ALDH7A1.
  Links Glycerol and Triacylglycerol. Glycerol + Fatty acid <=> Triacylglycerol (R01350, EC 3.1.1.34). Catalysed by lipoprotein lipase: LPL (141987113).
  Links Triacylglycerol and 1,2-Diacyl-sn-glycerol. Triacylglycerol + H2O <=> 1,2-Diacyl-sn-glycerol + Fatty acid (R02250, EC 3.1.1.3). Catalysed by bile salt-stimulated lipase: CEL (141999777); pancreatic triacylglycerol lipase: 141991713; pancreatic lipase-related protein 3: 141991714; patatin-like phospholipase domain-containing protein 2: 141975958, PNPLA2 (141988805); endothelial lipase: LIPG (141988060).
  1,2-Diacyl-sn-glycerol <=> Phosphatidate. Phosphatidate + H2O <=> 1,2-Diacyl-sn-glycerol + Orthophosphate (R02239, EC 3.1.3.4). Catalysed by phospholipid phosphatase: 141974834, PLPP2 (141977817), PLPP1 (141987324), PLPP3 (141992491); phosphatidate phosphatase LPIN: LPIN2 (141982464), LPIN1 (141984577), LPIN3 (141997785); diacylglycerol diphosphate phosphatase / phosphatidate phosphatase: PLPP5 (141978313), PLPP4 (141991130).
  Phosphatidylserine <=> Phosphatidylethanolamine. Phosphatidylserine <=> Phosphatidylethanolamine + CO2 (R02055, EC 4.1.1.65). Catalysed by phosphatidylserine decarboxylase: 141988570, PISD (141999445).
  Phosphatidylethanolamine <=> Phosphatidate. Phosphatidylethanolamine + H2O <=> Ethanolamine + Phosphatidate (R02051, EC 3.1.4.4). Catalysed by phospholipase D1/2: PLD2 (141979009), PLD1 (141993840); phospholipase D3/4: PLD3 (141976646), PLD4 (141989538), 141991494.
  Phosphatidylcholine <=> Phosphatidate. Phosphatidylcholine + H2O <=> Phosphatidate + Choline (R01310, EC 3.1.4.4). Catalysed by phospholipase D1/2: PLD2, PLD1; phospholipase D3/4: PLD3, PLD4, 141991494.
  Phosphatidate <=> 1-Acyl-sn-glycerol 3-phosphate. Phosphatidate + CoA <=> 1-Acyl-sn-glycerol 3-phosphate + Acyl-CoA (R02241, EC 2.3.1.51). Catalysed by lysophosphatidate acyltransferase: AGPAT1 (141998199), AGPAT2 (141999927); lysocardiolipin and lysophospholipid acyltransferase: LCLAT1 (141985230); lysophospholipid acyltransferase 1/2: MBOAT1 (141981493), MBOAT2 (141984598); lysophosphatidic acid acyltransferase / lysophosphatidylinositol acyltransferase: AGPAT4 (141985035), AGPAT3 (141996994); lysophosphatidiate acyltransferase: AGPAT5 (141983843).
  1,2-Diacyl-sn-glycerol <=> Phosphatidate. ATP + 1,2-Diacyl-sn-glycerol <=> ADP + Phosphatidate (R02240, EC 2.7.1.107). Catalysed by diacylglycerol kinase (ATP): DGKA (141975036), DGKI (141978026), DGKB (141983104), DGKQ (141987816), DGKZ (141989092), DGKH (141992390), DGKD (141994055), DGKG (141994085), DGKK (141994169), DGKE (141997973).
  Links Triacylglycerol and 1,2-Diacyl-sn-glycerol. Triacylglycerol + CoA <=> 1,2-Diacyl-sn-glycerol + Acyl-CoA (R02251, EC 2.3.1.20). Catalysed by diacylglycerol O-acyltransferase 1: DGAT1 (141982009), 141996452; diacylglycerol O-acyltransferase 2: DGAT2 (141988996), 141993583; 2-acylglycerol O-acyltransferase 3: MOGAT3 (141978823).
  Phosphatidylcholine <=> (9Z,12Z,15Z)-Octadecatrienoic acid. Phosphatidylcholine + H2O <=> 1-Acyl-sn-glycero-3-phosphocholine + (9Z,12Z,15Z)-Octadecatrienoic acid (R07859, EC 3.1.1.4). Catalysed by secretory phospholipase A2: 141984352, PLA2G12B (141991008), PLA2G10 (141994412), PLA2G3 (141999529), PLA2G1B (141999532), PROCA1 (142000554), 142000830; phospholipase B1, membrane-associated: PLB1 (141984144); cytosolic phospholipase A2: 141989761, 141990086; calcium-independent phospholipase A2: PLA2G6 (141979653).
  Phosphatidylethanolamine <=> 1,2-Diacyl-sn-glycerol. Phosphatidylethanolamine + H2O <=> 1,2-Diacyl-sn-glycerol + Ethanolamine phosphate (R02052, EC 3.1.4.62). Catalysed by sphingomyelin synthase / ceramide phosphoethanolamine synthase / phosphatidylethanolamine phospholipase C: SGMS2 (141986329), SGMS1 (141991023); ceramide phosphoethanolamine synthase / phosphatidylethanolamine phospholipase C: SAMD8 (141990877).
  Phosphatidylethanolamine <=> Phosphatidyl-N-methylethanolamine. S-Adenosyl-L-methionine + Phosphatidylethanolamine <=> S-Adenosyl-L-homocysteine + Phosphatidyl-N-methylethanolamine (R02056, EC 2.1.1.17). Catalysed by phosphatidylethanolamine/phosphatidyl-N-methylethanolamine N-methyltransferase: PEMT (141994765).
  Phosphatidyl-N-methylethanolamine <=> Phosphatidyl-N-dimethylethanolamine. S-Adenosyl-L-methionine + Phosphatidyl-N-methylethanolamine <=> S-Adenosyl-L-homocysteine + Phosphatidyl-N-dimethylethanolamine (R03424, EC 2.1.1.71). Catalysed by phosphatidylethanolamine/phosphatidyl-N-methylethanolamine N-methyltransferase: PEMT.
  Phosphatidyl-N-dimethylethanolamine <=> Phosphatidylcholine. S-Adenosyl-L-methionine + Phosphatidyl-N-dimethylethanolamine <=> S-Adenosyl-L-homocysteine + Phosphatidylcholine (R01320, EC 2.1.1.71). Catalysed by phosphatidylethanolamine/phosphatidyl-N-methylethanolamine N-methyltransferase: PEMT.
  Phosphatidylethanolamine <=> 1,2-Diacyl-sn-glycerol. CDP-ethanolamine + 1,2-Diacyl-sn-glycerol <=> CMP + Phosphatidylethanolamine (R02057, EC 2.7.8.1). Catalysed by ethanolaminephosphotransferase: SELENOI (141984343); choline/ethanolamine phosphotransferase: CEPT1 (141975453).
  Phosphatidylserine <=> Phosphatidylethanolamine. Phosphatidylethanolamine + L-Serine <=> Phosphatidylserine + Ethanolamine (R07376, EC 2.7.8.29). Catalysed by phosphatidylserine synthase 2: PTDSS2 (141988768).
  ADP <=> ATP. ATP + NDP <=> ADP + Nucleoside triphosphate (R00331, EC 2.7.4.6). Catalysed by nucleoside-diphosphate kinase: NME6 (141980994), NME4 (141995017), NME3 (141995052), 141997977, NME1 (141997979), NME7 (141999836).
  L-Ornithine <=> L-Glutamate 5-semialdehyde. L-Ornithine + 2-Oxoglutarate <=> L-Glutamate 5-semialdehyde + L-Glutamate (R00667, EC 2.6.1.13). Catalysed by ornithine--oxo-acid transaminase: OAT (141991112).
  L-Glutamate 5-semialdehyde <=> L-Glutamyl 5-phosphate. L-Glutamate 5-semialdehyde + Orthophosphate + NADP+ <=> L-Glutamyl 5-phosphate + NADPH + H+ (R03313, EC 1.2.1.41). Catalysed by delta-1-pyrroline-5-carboxylate synthetase: ALDH18A1.
  L-Ornithine <=> Putrescine. L-Ornithine <=> Putrescine + CO2 (R00670, EC 4.1.1.17). Catalysed by ornithine decarboxylase: AZIN2 (141974605), ODC1 (141984586).
  N-Methylputrescine <=> 1-Methylpyrrolinium. N-Methylputrescine + Oxygen + H+ <=> 1-Methylpyrrolinium + Hydrogen peroxide + Ammonia (R04027, EC 1.4.3.21). Catalysed by primary-amine oxidase: 141978378.
  sn-Glycerol 3-phosphate <=> Glycerone phosphate. sn-Glycerol 3-phosphate + NAD+ <=> Glycerone phosphate + NADH + H+ (R00842, EC 1.1.1.8). Catalysed by glycerol-3-phosphate dehydrogenase (NAD+): GPD1 (141974793), GPD1L (141982987), 141995792.
  sn-Glycerol 3-phosphate <=> Glycerone phosphate. sn-Glycerol 3-phosphate + FAD <=> Glycerone phosphate + FADH2 (R00848, EC 1.1.5.3). Catalysed by glycerol-3-phosphate dehydrogenase: GPD2 (141995885).
  sn-Glycerol 3-phosphate <=> 1-Acyl-sn-glycerol 3-phosphate. sn-Glycerol 3-phosphate + Acyl-CoA <=> 1-Acyl-sn-glycerol 3-phosphate + CoA (R00851, EC 2.3.1.15). Catalysed by glycerol-3-phosphate O-acyltransferase 1/2: 141978234, GPAM (141991164).
  3,4-Dihydroxy-5-polyprenylbenzoate <=> 3-Methoxy-4-hydroxy-5-polyprenylbenzoate. 3,4-Dihydroxy-5-polyprenylbenzoate + S-Adenosyl-L-methionine <=> 3-Methoxy-4-hydroxy-5-polyprenylbenzoate + S-Adenosyl-L-homocysteine (R08771, EC 2.1.1.114). Catalysed by polyprenyldihydroxybenzoate methyltransferase / 3-demethylubiquinol 3-O-methyltransferase: COQ3 (141983924).
  3-Methoxy-4-hydroxy-5-polyprenylbenzoate <=> 2-Polyprenyl-6-methoxyphenol. 3-Methoxy-4-hydroxy-5-polyprenylbenzoate <=> 2-Polyprenyl-6-methoxyphenol + CO2 (R08772, EC 4.1.1.130). Catalysed by 4-hydroxy-3-methoxy-5-polyprenylbenzoate decarboxylase: COQ4 (141999725).
  2-Polyprenyl-6-methoxy-1,4-benzoquinone <=> 2-Polyprenyl-3-methyl-6-methoxy-1,4-benzoquinone. 2-Polyprenyl-6-methoxy-1,4-benzoquinone + S-Adenosyl-L-methionine <=> 2-Polyprenyl-3-methyl-6-methoxy-1,4-benzoquinone + S-Adenosyl-L-homocysteine (R08774). Catalysed by 2-methoxy-6-polyprenyl-1,4-benzoquinol methylase: COQ5.
  2-Polyprenyl-3-methyl-5-hydroxy-6-methoxy-1,4-benzoquinone <=> Ubiquinone. 2-Polyprenyl-3-methyl-5-hydroxy-6-methoxy-1,4-benzoquinone + S-Adenosyl-L-methionine <=> Ubiquinone + S-Adenosyl-L-homocysteine (R08781, EC 2.1.1.64). Catalysed by polyprenyldihydroxybenzoate methyltransferase / 3-demethylubiquinol 3-O-methyltransferase: COQ3.
  2-Polyprenyl-3-methyl-6-methoxy-1,4-benzoquinone <=> 2-Polyprenyl-3-methyl-5-hydroxy-6-methoxy-1,4-benzoquinone. 2-Polyprenyl-3-methyl-6-methoxy-1,4-benzoquinone + NADH + Oxygen <=> 2-Polyprenyl-3-methyl-5-hydroxy-6-methoxy-1,4-benzoquinone + NAD+ + H2O (R13408, EC 1.14.13.253). Catalysed by 3-demethoxyubiquinone 3-hydroxylase (NADH): COQ7 (141994892).
  D-Fructose 6-phosphate <=> D-Fructose 1,6-bisphosphate. ATP + D-Fructose 6-phosphate <=> ADP + D-Fructose 1,6-bisphosphate (R00756, EC 2.7.1.11). Catalysed by 6-phosphofructokinase 1: PFKM (141975407), PFKP (141983272), PFKL (141994096).
  D-Fructose 1,6-bisphosphate <=> Glycerone phosphate + D-Glyceraldehyde 3-phosphate (R01068, EC 4.1.2.13). Catalysed by fructose-bisphosphate aldolase, class I: ALDOC (142000184).
  D-Glyceraldehyde 3-phosphate <=> Glycerone phosphate (R01015, EC 5.3.1.1). Catalysed by triosephosphate isomerase (TIM): TPI1 (141984701).
  D-Glyceraldehyde 3-phosphate <=> 3-Phospho-D-glyceroyl phosphate. D-Glyceraldehyde 3-phosphate + Orthophosphate + NAD+ <=> 3-Phospho-D-glyceroyl phosphate + NADH + H+ (R01061, EC 1.2.1.12). Catalysed by glyceraldehyde 3-phosphate dehydrogenase (phosphorylating): GAPDH (142000804); glyceraldehyde-3-phosphate dehydrogenase (phosphorylating), spermatogenic: 141977138.
  D-Glyceraldehyde 3-phosphate + D-Fructose 6-phosphate <=> D-Erythrose 4-phosphate + D-Xylulose 5-phosphate. D-Fructose 6-phosphate + D-Glyceraldehyde 3-phosphate <=> D-Erythrose 4-phosphate + D-Xylulose 5-phosphate (R01067, EC 2.2.1.1). Catalysed by transketolase: TKTL1 (141976176), TKT (141990511).
  D-Glyceraldehyde 3-phosphate + Sedoheptulose 7-phosphate <=> D-Xylulose 5-phosphate + D-Ribose 5-phosphate. Sedoheptulose 7-phosphate + D-Glyceraldehyde 3-phosphate <=> D-Ribose 5-phosphate + D-Xylulose 5-phosphate (R01641, EC 2.2.1.1). Catalysed by transketolase: TKTL1, TKT.
  D-Ribose 5-phosphate <=> 5-Phospho-alpha-D-ribose 1-diphosphate. ATP + D-Ribose 5-phosphate <=> AMP + 5-Phospho-alpha-D-ribose 1-diphosphate (R01049, EC 2.7.6.1). Catalysed by ribose-phosphate pyrophosphokinase: PRPS1 (141994206), PRPS2 (141995497).
  D-Ribose 5-phosphate <=> D-Ribulose 5-phosphate (R01056, EC 5.3.1.6). Catalysed by ribose 5-phosphate isomerase A: RPIA (141986005).
  D-Glyceraldehyde 3-phosphate + Sedoheptulose 7-phosphate <=> D-Erythrose 4-phosphate + D-Fructose 6-phosphate. Sedoheptulose 7-phosphate + D-Glyceraldehyde 3-phosphate <=> D-Erythrose 4-phosphate + D-Fructose 6-phosphate (R08575, EC 2.2.1.2). Catalysed by transaldolase: TALDO1 (141989960).
  L-2-Aminoadipate <=> 2-Oxoadipate. L-2-Aminoadipate + 2-Oxoglutarate <=> 2-Oxoadipate + L-Glutamate (R01939, EC 2.6.1.39). Catalysed by kynurenine/2-aminoadipate aminotransferase: AADAT (141986553), 141986555.
  2-Oxoadipate <=> Glutaryl-CoA. 2-Oxoadipate + CoA + NAD+ <=> Glutaryl-CoA + CO2 + NADH + H+ (R01933, EC 1.2.1.-). Catalysed by dihydrolipoyl dehydrogenase: DLD; 2-oxoglutarate dehydrogenase E2 component (dihydrolipoamide succinyltransferase): DLST; 2-oxoadipate dehydrogenase E1 component: DHTKD1 (141980903).
  Glutaryl-CoA <=> Crotonoyl-CoA. Glutaryl-CoA + Electron-transferring flavoprotein <=> Crotonoyl-CoA + Reduced electron-transferring flavoprotein + CO2 (R02488, EC 1.3.8.6). Catalysed by glutaryl-CoA dehydrogenase: GCDH (141975367).
  L-2-Aminoadipate 6-semialdehyde <=> N6-(L-1,3-Dicarboxypropyl)-L-lysine. N6-(L-1,3-Dicarboxypropyl)-L-lysine + NAD+ + H2O <=> L-Glutamate + L-2-Aminoadipate 6-semialdehyde + NADH + H+ (R02313, EC 1.5.1.9). Catalysed by alpha-aminoadipic semialdehyde synthase: AASS (141980754).
  N6-(L-1,3-Dicarboxypropyl)-L-lysine <=> L-Lysine. N6-(L-1,3-Dicarboxypropyl)-L-lysine + NADP+ + H2O <=> L-Lysine + 2-Oxoglutarate + NADPH + H+ (R00716, EC 1.5.1.8). Catalysed by alpha-aminoadipic semialdehyde synthase: AASS.
  L-2-Aminoadipate <=> L-2-Aminoadipate 6-semialdehyde. L-2-Aminoadipate 6-semialdehyde + NAD+ + H2O <=> L-2-Aminoadipate + NADH + H+ (R03102, EC 1.2.1.31). Catalysed by aldehyde dehydrogenase family 7 member A1: ALDH7A1.
  L-2-Aminoadipate <=> L-2-Aminoadipate 6-semialdehyde. L-2-Aminoadipate 6-semialdehyde + NADP+ + H2O <=> L-2-Aminoadipate + NADPH + H+ (R03103, EC 1.2.1.31). Catalysed by aldehyde dehydrogenase family 7 member A1: ALDH7A1.
  Cephalosporin C <=> (7R)-7-(5-Carboxy-5-oxopentanoyl)aminocephalosporinate. Cephalosporin C + H2O + Oxygen <=> (7R)-7-(5-Carboxy-5-oxopentanoyl)aminocephalosporinate + Ammonia + Hydrogen peroxide (R07400, EC 1.4.3.3). Catalysed by D-amino-acid oxidase: DAO (141999254).
  S-Adenosyl-L-methionine <=> S-Adenosylmethioninamine. S-Adenosyl-L-methionine + H+ <=> S-Adenosylmethioninamine + CO2 (R00178, EC 4.1.1.50). Catalysed by S-adenosylmethionine decarboxylase: AMD1 (141983945).
  L-Arginine <=> Urea + L-Ornithine. L-Arginine + H2O <=> L-Ornithine + Urea (R00551, EC 3.5.3.1). Catalysed by arginase: ARG1 (141983993), ARG2 (141989137).
  L-Arginine <=> L-Citrulline. 2 L-Arginine + 4 Oxygen + 3 NADPH + 3 H+ <=> 2 Nitric oxide + 2 L-Citrulline + 3 NADP+ + 4 H2O (R00557, EC 1.14.13.39). Catalysed by nitric-oxide synthase, brain: NOS1 (141999472); nitric-oxide synthase, inducible: NOS2 (142000620); nitric-oxide synthase, endothelial: NOS3 (141981976).
  Propanoyl-CoA <=> (S)-Methylmalonyl-CoA. ATP + Propanoyl-CoA + HCO3- <=> ADP + Orthophosphate + (S)-Methylmalonyl-CoA (R01859, EC 6.4.1.3). Catalysed by propionyl-CoA carboxylase alpha subunit: PCCA (141993514); propionyl-CoA carboxylase beta subunit: PCCB (141994070).
  Isocitrate <=> 2-Oxoglutarate. Isocitrate + NAD+ <=> 2-Oxoglutarate + CO2 + NADH + H+ (R00709, EC 1.1.1.41). Catalysed by isocitrate dehydrogenase (NAD+): IDH3B (141986928), IDH3A (141995167).
  Isocitrate <=> Oxalosuccinate. Isocitrate + NADP+ <=> Oxalosuccinate + NADPH + H+ (R01899, EC 1.1.1.42). Catalysed by isocitrate dehydrogenase: IDH2 (141995450), IDH1 (141996169).
  Oxalosuccinate <=> 2-Oxoglutarate. Oxalosuccinate <=> 2-Oxoglutarate + CO2 (R00268, EC 1.1.1.42). Catalysed by isocitrate dehydrogenase: IDH2, IDH1.
  (S)-Malate <=> Fumarate. (S)-Malate <=> Fumarate + H2O (R01082, EC 4.2.1.2). Catalysed by fumarate hydratase, class II: FH (141982802).
  D-Glucose 1-phosphate <=> alpha-D-Glucose 6-phosphate (R00959, EC 5.4.2.2). Catalysed by phosphoglucomutase: PGM1 (141992468); phosphoglucomutase / phosphopentomutase: PGM2 (141986721).
  alpha-D-Glucose 6-phosphate <=> beta-D-Glucose 6-phosphate (R02739, EC 5.3.1.9). Catalysed by glucose-6-phosphate isomerase: GPI (141996601).
  beta-D-Glucose 6-phosphate <=> D-Glucono-1,5-lactone 6-phosphate. beta-D-Glucose 6-phosphate + NADP+ <=> D-Glucono-1,5-lactone 6-phosphate + NADPH + H+ (R02736, EC 1.1.1.363, 1.1.1.49). Catalysed by glucose-6-phosphate 1-dehydrogenase: G6PD (141976549); hexose-6-phosphate dehydrogenase: H6PD (142000828).
  D-Glucono-1,5-lactone 6-phosphate <=> 6-Phospho-D-gluconate. D-Glucono-1,5-lactone 6-phosphate + H2O <=> 6-Phospho-D-gluconate (R02035, EC 3.1.1.31). Catalysed by 6-phosphogluconolactonase: PGLS (141974865); hexose-6-phosphate dehydrogenase: H6PD.
  6-Phospho-D-gluconate <=> D-Ribulose 5-phosphate. 6-Phospho-D-gluconate + NADP+ <=> D-Ribulose 5-phosphate + CO2 + NADPH + H+ (R01528, EC 1.1.1.44). Catalysed by 6-phosphogluconate dehydrogenase: PGD (141974338).
  6-Phospho-D-gluconate <=> D-Ribulose 5-phosphate. 6-Phospho-D-gluconate + NAD+ <=> D-Ribulose 5-phosphate + CO2 + NADH + H+ (R10221, EC 1.1.1.343). Catalysed by 6-phosphogluconate dehydrogenase: PGD.
  beta-D-Glucose 6-phosphate <=> D-Glucono-1,5-lactone 6-phosphate. beta-D-Glucose 6-phosphate + NAD+ <=> D-Glucono-1,5-lactone 6-phosphate + NADH + H+ (R10907, EC 1.1.1.363). Catalysed by glucose-6-phosphate 1-dehydrogenase: G6PD.
  alpha-D-Glucose 6-phosphate <=> beta-D-Fructose 6-phosphate (R02740, EC 5.3.1.9). Catalysed by glucose-6-phosphate isomerase: GPI.
  alpha-D-Glucose 6-phosphate <=> D-Fructose 6-phosphate (R13199, EC 5.3.1.9). Catalysed by glucose-6-phosphate isomerase: GPI.
  D-Glucose 1-phosphate <=> D-Glucose 6-phosphate (R08639, EC 5.4.2.2). Catalysed by phosphoglucomutase: PGM1.
  D-Glucose 6-phosphate <=> D-Glucose. ATP + D-Glucose <=> ADP + D-Glucose 6-phosphate (R00299, EC 2.7.1.2). Catalysed by glucokinase: GCK (141978261).
  D-Glucono-1,5-lactone <=> D-Gluconic acid. D-Glucono-1,5-lactone + H2O <=> D-Gluconic acid (R01519, EC 3.1.1.17). Catalysed by gluconolactonase: 141982911, RGN (141995088).
  D-Gluconic acid <=> 6-Phospho-D-gluconate. ATP + D-Gluconic acid <=> ADP + 6-Phospho-D-gluconate (R01737, EC 2.7.1.12). Catalysed by gluconokinase: IDNK (141988230).
  D-Glucose 6-phosphate <=> D-Fructose 6-phosphate (R00771, EC 5.3.1.9). Catalysed by glucose-6-phosphate isomerase: GPI.
  D-Glucose 6-phosphate <=> 1D-myo-Inositol 3-phosphate (R07324, EC 5.5.1.4). Catalysed by myo-inositol-1-phosphate synthase: ISYNA1 (141977756).
  1D-myo-Inositol 3-phosphate <=> myo-Inositol. 1D-myo-Inositol 3-phosphate + H2O <=> myo-Inositol + Orthophosphate (R01187, EC 3.1.3.25). Catalysed by myo-inositol-1(or 4)-monophosphatase: IMPA1 (141982266), IMPA2 (141982502).
  Starch <=> D-Glucose 1-phosphate. Starch + Orthophosphate <=> Amylose + D-Glucose 1-phosphate (R02111, EC 2.4.1.1). Catalysed by glycogen phosphorylase: PYGB (141985580), PYGL (141989629), PYGM (141990615); glycogen debranching enzyme: AGL (141992328).
  alpha,alpha-Trehalose <=> D-Glucose. alpha,alpha-Trehalose + H2O <=> 2 D-Glucose (R00010, EC 3.2.1.28). Catalysed by alpha,alpha-trehalase: TREH (141976054).
  Succinate <=> Succinyl-CoA. GTP + Succinate + CoA <=> GDP + Orthophosphate + Succinyl-CoA (R00432, EC 6.2.1.4). Catalysed by succinyl-CoA synthetase alpha subunit: SUCLG1 (141986873); succinyl-CoA synthetase beta subunit: SUCLG2 (141990373), SUCLA2 (141992147).
  Succinate <=> Succinyl-CoA. ITP + Succinate + CoA <=> IDP + Orthophosphate + Succinyl-CoA (R00727, EC 6.2.1.4). Catalysed by succinyl-CoA synthetase alpha subunit: SUCLG1; succinyl-CoA synthetase beta subunit: SUCLG2, SUCLA2.
  Succinate <=> Fumarate. Quinone + Succinate <=> Hydroquinone + Fumarate (R02164, EC 1.3.5.1). Catalysed by succinate dehydrogenase (ubiquinone) flavoprotein subunit: SDHA (141982800); succinate dehydrogenase (ubiquinone) iron-sulfur subunit: SDHB (142000777); succinate dehydrogenase (ubiquinone) cytochrome b560 subunit: SDHC (141977030).
  L-Threonine <=> Glycine. L-Threonine <=> Glycine + Acetaldehyde (R00751, EC 4.1.2.48). Catalysed by threonine aldolase: 141998343.
  L-Threonine <=> 2-Oxobutanoate. L-Threonine <=> 2-Oxobutanoate + Ammonia (R00996, EC 4.3.1.19). Catalysed by threonine dehydratase: 141991597.
  Fe-coproporphyrin III <=> Coproporphyrin III. Fe-coproporphyrin III + 2 H+ <=> Coproporphyrin III + Fe2+ (R11329, EC 4.99.1.9). Catalysed by protoporphyrin/coproporphyrin ferrochelatase: FECH.
  Aminofructose 6-phosphate <=> Iminoerythrose 4-phosphate. Aminofructose 6-phosphate + D-Ribose 5-phosphate <=> Iminoerythrose 4-phosphate + Sedoheptulose 7-phosphate (R06590, EC 2.2.1.1). Catalysed by transketolase: TKTL1, TKT.
  Cadaverine <=> 5-Aminopentanal. Cadaverine + H2O + Oxygen <=> 5-Aminopentanal + Ammonia + Hydrogen peroxide (R06740, EC 1.4.3.21). Catalysed by primary-amine oxidase: 141978378.
  AMP <=> ADP. ATP + AMP <=> 2 ADP (R00127, EC 2.7.4.3). Catalysed by adenylate kinase: AK6 (141987438).
  AMP <=> IMP. AMP + H2O <=> IMP + Ammonia (R00181, EC 3.5.4.6). Catalysed by AMP deaminase: AMPD2 (141975799), AMPD1 (141975808), AMPD3 (141988919).
  IMP <=> 1-(5'-Phosphoribosyl)-5-formamido-4-imidazolecarboxamide. IMP + H2O <=> 1-(5'-Phosphoribosyl)-5-formamido-4-imidazolecarboxamide (R01127, EC 3.5.4.10). Catalysed by phosphoribosylaminoimidazolecarboxamide formyltransferase / IMP cyclohydrolase: ATIC (141996185).
  Xanthosine 5'-phosphate <=> Xanthine. Xanthosine 5'-phosphate + Diphosphate <=> Xanthine + 5-Phospho-alpha-D-ribose 1-diphosphate (R02142, EC 2.4.2.8). Catalysed by hypoxanthine phosphoribosyltransferase: HPRT1 (141993268).
  Xanthosine 5'-phosphate <=> Xanthosine. Xanthosine 5'-phosphate + H2O <=> Xanthosine + Orthophosphate (R02719, EC 3.1.3.5). Catalysed by 5'-nucleotidase: NT5C1A (141974705), NT5C1B (141984470), 141987934, 141988830, NT5C2 (141991202), NT5M (141994767), NT5C (141998941); 5'-nucleotidase: NT5E (141984733).
  AMP <=> ADP. Nucleoside triphosphate + AMP <=> NDP + ADP (R00333, EC 2.7.4.10). Catalysed by nucleoside-triphosphate--adenylate kinase: AK3 (141987710).
  L-Asparagine <=> L-Aspartate. L-Asparagine + H2O <=> L-Aspartate + Ammonia (R00485, EC 3.5.1.1). Catalysed by L-asparaginase / beta-aspartyl-peptidase: 141984669, ASRGL1 (141984685).
  L-Asparagine <=> L-Aspartate. ATP + L-Aspartate + L-Glutamine + H2O <=> AMP + Diphosphate + L-Asparagine + L-Glutamate (R00578, EC 6.3.5.4). Catalysed by asparagine synthase (glutamine-hydrolysing): ASNS (141981728).
  N-Acetylornithine <=> L-Ornithine. N-Acetylornithine + H2O <=> Acetate + L-Ornithine (R00669, EC 3.5.1.14). Catalysed by aminoacylase: ACY1 (141990746).
  (S)-Lactate <=> Pyruvate. (S)-Lactate + NAD+ <=> Pyruvate + NADH + H+ (R00703, EC 1.1.1.27). Catalysed by L-lactate dehydrogenase: LDHB (141976543), 141988861.
  Ethanol <=> Acetaldehyde. Ethanol + NADP+ <=> Acetaldehyde + NADPH + H+ (R00746, EC 1.1.1.2). Catalysed by alcohol dehydrogenase (NADP+): 141992584.
  Ethanol <=> Acetaldehyde. Ethanol + NAD+ <=> Acetaldehyde + NADH + H+ (R00754, EC 1.1.1.1). Catalysed by S-(hydroxymethyl)glutathione dehydrogenase / alcohol dehydrogenase: 141986290.
  5-Phosphoribosylamine <=> 5-Phospho-alpha-D-ribose 1-diphosphate. 5-Phosphoribosylamine + Diphosphate + L-Glutamate <=> L-Glutamine + 5-Phospho-alpha-D-ribose 1-diphosphate + H2O (R01072, EC 2.4.2.14). Catalysed by amidophosphoribosyltransferase: PPAT (141986643).
  L-Leucine <=> 4-Methyl-2-oxopentanoate. L-Leucine + 2-Oxoglutarate <=> 4-Methyl-2-oxopentanoate + L-Glutamate (R01090, EC 2.6.1.42). Catalysed by branched-chain amino acid aminotransferase: 141976692.
  Butanoyl-CoA <=> Crotonoyl-CoA. Butanoyl-CoA + FAD <=> FADH2 + Crotonoyl-CoA (R01175, EC 1.3.3.6, 1.3.8.1, 1.3.8.7). Catalysed by acyl-CoA oxidase: ACOX3, ACOX1; butyryl-CoA dehydrogenase: ACADS (141999340); acyl-CoA dehydrogenase: ACADM (141992427); short-chain 2-methylacyl-CoA dehydrogenase: ACADSB (141991117).
  alpha-D-Glucose <=> beta-D-Glucose (R01602, EC 5.1.3.3). Catalysed by aldose 1-epimerase: GALM (141985586).
  beta-D-Glucose <=> beta-D-Glucose 6-phosphate. ATP + beta-D-Glucose <=> ADP + beta-D-Glucose 6-phosphate (R01600, EC 2.7.1.2). Catalysed by glucokinase: GCK.
  beta-D-Glucose <=> beta-D-Glucose 6-phosphate. beta-D-Glucose + ADP <=> beta-D-Glucose 6-phosphate + AMP (R09086, EC 2.7.1.147). Catalysed by ADP-dependent glucokinase: ADPGK (141995079).
  alpha-D-Glucose <=> alpha-D-Glucose 6-phosphate. ATP + alpha-D-Glucose <=> ADP + alpha-D-Glucose 6-phosphate (R01786, EC 2.7.1.2). Catalysed by glucokinase: GCK.
  (S)-3-Hydroxybutanoyl-CoA <=> Acetoacetyl-CoA. (S)-3-Hydroxybutanoyl-CoA + NAD+ <=> Acetoacetyl-CoA + NADH + H+ (R01975, EC 1.1.1.35). Catalysed by enoyl-CoA hydratase / 3-hydroxyacyl-CoA dehydrogenase / 3,2-trans-enoyl-CoA isomerase: EHHADH (141994078).
  2-Hexaprenyl-3-methyl-5-hydroxy-6-methoxy-1,4-benzoquinone <=> Ubiquinone-6. 2-Hexaprenyl-3-methyl-5-hydroxy-6-methoxy-1,4-benzoquinone + S-Adenosyl-L-methionine <=> Ubiquinone-6 + S-Adenosyl-L-homocysteine (R02175, EC 2.1.1.64). Catalysed by polyprenyldihydroxybenzoate methyltransferase / 3-demethylubiquinol 3-O-methyltransferase: COQ3.
  Bilirubin <=> Bilirubin beta-diglucuronide. 2 UDP-glucuronate + Bilirubin <=> 2 UDP + Bilirubin beta-diglucuronide (R02389, EC 2.4.1.17). Catalysed by glucuronosyltransferase: 141986069.
  Bilirubin beta-diglucuronide <=> D-Urobilinogen. Bilirubin beta-diglucuronide + 2 H2O + 3 Reduced acceptor <=> D-Urobilinogen + 2 D-Glucuronate + 3 Acceptor (R04979, EC 3.2.1.31). Catalysed by beta-glucuronidase: GUSB (142000364).
  Bilirubin <=> Biliverdin. Bilirubin + NAD+ <=> Biliverdin + NADH + H+ (R02391, EC 1.3.1.24). Catalysed by biliverdin reductase: BLVRA (141981605).
  Bilirubin <=> Biliverdin. Bilirubin + NADP+ <=> Biliverdin + NADPH + H+ (R02393, EC 1.3.1.24). Catalysed by biliverdin reductase: BLVRA.
  Prunasin <=> Mandelonitrile. Prunasin + H2O <=> Mandelonitrile + D-Glucose (R02558, EC 3.2.1.21). Catalysed by beta-glucosidase: 141974436; beta-glucosidase: 141986744.
  Long-chain acyl-CoA <=> Long-chain fatty acid. Long-chain acyl-CoA + H2O <=> Long-chain fatty acid + CoA (R09450, EC 3.1.2.2). Catalysed by acyl-coenzyme A thioesterase THEM4: 141977169; acyl-coenzyme A thioesterase 7: ACOT7 (142000716).
  Long-chain acyl-CoA <=> Long-chain alcohol. Long-chain acyl-CoA + 2 NADPH + 2 H+ <=> Long-chain alcohol + 2 NADP+ + CoA (R10104, EC 1.2.1.84). Catalysed by alcohol-forming fatty acyl-CoA reductase: FAR2 (141975511), FAR1 (141988939).
  Prunasin <=> Amygdalin. Prunasin + D-Glucose <=> Amygdalin + H2O (R02985, EC 3.2.1.21). Catalysed by beta-glucosidase: 141974436; beta-glucosidase: 141986744.
  (S)-3-Hydroxybutanoyl-CoA <=> Crotonoyl-CoA. (S)-3-Hydroxybutanoyl-CoA <=> Crotonoyl-CoA + H2O (R03026, EC 4.2.1.17). Catalysed by enoyl-CoA hydratase: ECHS1 (141990860); enoyl-CoA hydratase / 3-hydroxyacyl-CoA dehydrogenase / 3,2-trans-enoyl-CoA isomerase: EHHADH; enoyl-CoA hydratase / long-chain 3-hydroxyacyl-CoA dehydrogenase: HADHA (141984341).
  (S)-2-Methylbutanoyl-CoA <=> 2-Methylbut-2-enoyl-CoA. (S)-2-Methylbutanoyl-CoA + Acceptor <=> 2-Methylbut-2-enoyl-CoA + Reduced acceptor (R03172, EC 1.3.8.1, 1.3.8.5, 1.3.8.7). Catalysed by butyryl-CoA dehydrogenase: ACADS; acyl-CoA dehydrogenase: ACADM; short-chain 2-methylacyl-CoA dehydrogenase: ACADSB.
  Links (S)-2-Methylbutanoyl-CoA and CoA. (S)-2-Methylbutanoyl-CoA + Enzyme N6-(dihydrolipoyl)lysine <=> CoA + [Dihydrolipoyllysine-residue (2-methylpropanoyl)transferase] S-(2-methylbutanoyl)dihydrolipoyllysine (R03174, EC 2.3.1.168). Catalysed by 2-oxoisovalerate dehydrogenase E2 component (dihydrolipoyl transacylase): DBT (141992318).
  Lathosterol <=> 5alpha-Cholest-8-en-3beta-ol (R03353, EC 5.3.3.5). Catalysed by cholestenol Delta-isomerase: EBP.
  1-(5-Phospho-D-ribosyl)-5-amino-4-imidazolecarboxylate <=> Aminoimidazole ribotide. 1-(5-Phospho-D-ribosyl)-5-amino-4-imidazolecarboxylate <=> Aminoimidazole ribotide + CO2 (R04209, EC 4.1.1.21). Catalysed by phosphoribosylaminoimidazole carboxylase / phosphoribosylaminoimidazole-succinocarboxamide synthase: 141986641.
  1-(5-Phospho-D-ribosyl)-5-amino-4-imidazolecarboxylate <=> 1-(5'-Phosphoribosyl)-5-amino-4-(N-succinocarboxamide)-imidazole. ATP + 1-(5-Phospho-D-ribosyl)-5-amino-4-imidazolecarboxylate + L-Aspartate <=> ADP + Orthophosphate + 1-(5'-Phosphoribosyl)-5-amino-4-(N-succinocarboxamide)-imidazole (R04591, EC 6.3.2.6). Catalysed by phosphoribosylaminoimidazole carboxylase / phosphoribosylaminoimidazole-succinocarboxamide synthase: 141986641.
  1-(5'-Phosphoribosyl)-5-amino-4-(N-succinocarboxamide)-imidazole <=> 1-(5'-Phosphoribosyl)-5-amino-4-imidazolecarboxamide. 1-(5'-Phosphoribosyl)-5-amino-4-(N-succinocarboxamide)-imidazole <=> Fumarate + 1-(5'-Phosphoribosyl)-5-amino-4-imidazolecarboxamide (R04559, EC 4.3.2.2). Catalysed by adenylosuccinate lyase: ADSL (141980410).
  1-(5'-Phosphoribosyl)-5-amino-4-imidazolecarboxamide <=> 1-(5'-Phosphoribosyl)-5-formamido-4-imidazolecarboxamide. 10-Formyltetrahydrofolate + 1-(5'-Phosphoribosyl)-5-amino-4-imidazolecarboxamide <=> Tetrahydrofolate + 1-(5'-Phosphoribosyl)-5-formamido-4-imidazolecarboxamide (R04560, EC 2.1.2.3). Catalysed by phosphoribosylaminoimidazolecarboxamide formyltransferase / IMP cyclohydrolase: ATIC.
  (2S,3S)-3-Hydroxy-2-methylbutanoyl-CoA <=> 2-Methylacetoacetyl-CoA. (2S,3S)-3-Hydroxy-2-methylbutanoyl-CoA + NAD+ <=> 2-Methylacetoacetyl-CoA + NADH + H+ (R04203, EC 1.1.1.178, 1.1.1.35). Catalysed by enoyl-CoA hydratase / 3-hydroxyacyl-CoA dehydrogenase / 3,2-trans-enoyl-CoA isomerase: EHHADH; 3-hydroxyacyl-CoA dehydrogenase / 3-hydroxy-2-methylbutyryl-CoA dehydrogenase: HSD17B10 (141976409).
  (2S,3S)-3-Hydroxy-2-methylbutanoyl-CoA <=> 2-Methylbut-2-enoyl-CoA. (2S,3S)-3-Hydroxy-2-methylbutanoyl-CoA <=> 2-Methylbut-2-enoyl-CoA + H2O (R04204, EC 4.2.1.17). Catalysed by enoyl-CoA hydratase: ECHS1; enoyl-CoA hydratase / 3-hydroxyacyl-CoA dehydrogenase / 3,2-trans-enoyl-CoA isomerase: EHHADH; enoyl-CoA hydratase / long-chain 3-hydroxyacyl-CoA dehydrogenase: HADHA.
  Lathosterol <=> 7-Dehydrocholesterol. Lathosterol + 2 Ferrocytochrome b5 + Oxygen + 2 H+ <=> 7-Dehydrocholesterol + 2 Ferricytochrome b5 + 2 H2O (R07215, EC 1.14.19.20). Catalysed by Delta7-sterol 5-desaturase: SC5D.
  1,7-Dimethylxanthine <=> 1,7-Dimethyluric acid. 1,7-Dimethylxanthine + Oxygen + H2O <=> 1,7-Dimethyluric acid + Hydrogen peroxide (R07977, EC 1.17.3.2). Catalysed by xanthine dehydrogenase/oxidase: XDH (141985233).
  alpha-D-Glucose <=> alpha-D-Glucose 6-phosphate. alpha-D-Glucose + ADP <=> alpha-D-Glucose 6-phosphate + AMP (R09085, EC 2.7.1.147). Catalysed by ADP-dependent glucokinase: ADPGK.
  Very-long-chain (3R)-3-hydroxyacyl-CoA <=> Very-long-chain 3-oxoacyl-CoA. Very-long-chain (3R)-3-hydroxyacyl-CoA + NADP+ <=> Very-long-chain 3-oxoacyl-CoA + NADPH + H+ (R10826, EC 1.1.1.330). Catalysed by 17beta-estradiol 17-dehydrogenase / very-long-chain 3-oxoacyl-CoA reductase: 141976794, HSD17B12 (141989063).
  Very-long-chain (3R)-3-hydroxyacyl-CoA <=> Very-long-chain trans-2,3-dehydroacyl-CoA. Very-long-chain (3R)-3-hydroxyacyl-CoA <=> Very-long-chain trans-2,3-dehydroacyl-CoA + H2O (R10827, EC 4.2.1.134). Catalysed by very-long-chain (3R)-3-hydroxyacyl-CoA dehydratase: HACD1 (141983191), HACD4 (141987752), HACD3 (141995397), HACD2 (141995761).
  Very-long-chain trans-2,3-dehydroacyl-CoA <=> Very-long-chain acyl-CoA. Very-long-chain acyl-CoA + NADP+ <=> Very-long-chain trans-2,3-dehydroacyl-CoA + NADPH + H+ (R10828, EC 1.3.1.93). Catalysed by very-long-chain enoyl-CoA reductase: TECR (141974789), 141992349.
  UDP-glucose <=> D-Glucose 1-phosphate. UDP-glucose + H2O <=> UMP + D-Glucose 1-phosphate (R00287, EC 3.6.1.9). Catalysed by ectonucleotide pyrophosphatase/phosphodiesterase family member 1/3: ENPP3 (141984908), ENPP1 (141984909).
  UDP-glucose <=> D-Glucose 1-phosphate. UTP + D-Glucose 1-phosphate <=> Diphosphate + UDP-glucose (R00289, EC 2.7.7.9). Catalysed by UTP--glucose-1-phosphate uridylyltransferase: UGP2 (141985458).
  UDP-glucose <=> Amylose. UDP-glucose + Amylose <=> UDP + Amylose (R00292, EC 2.4.1.11). Catalysed by glycogen synthase: GYS2 (141976524).
  Sucrose <=> D-Fructose. Sucrose + H2O <=> D-Fructose + D-Glucose (R00801, EC 3.2.1.20). Catalysed by lysosomal alpha-glucosidase: 141994819, GAA (141999043); neutral alpha-glucosidase C: GANC (141989214).
  (S)-3-Methyl-2-oxopentanoic acid + Enzyme N6-(lipoyl)lysine <=> [Dihydrolipoyllysine-residue (2-methylpropanoyl)transferase] S-(2-methylbutanoyl)dihydrolipoyllysine + CO2 (R04225, EC 1.2.4.4). Catalysed by 2-oxoisovalerate dehydrogenase E1 component subunit alpha: BCKDHA (141976510); 2-oxoisovalerate dehydrogenase E1 component subunit beta: BCKDHB (141984716).
  Episterol + 2 Ferrocytochrome b5 + Oxygen + 2 H+ <=> 5,7,24(28)-Ergostatrienol + 2 Ferricytochrome b5 + 2 H2O (R07505). Catalysed by Delta7-sterol 5-desaturase: SC5D.
  Enzyme N6-(dihydrolipoyl)lysine + NAD+ <=> Enzyme N6-(lipoyl)lysine + NADH + H+ (R07618, EC 1.8.1.4). Catalysed by dihydrolipoyl dehydrogenase: DLD.

Other genes on the map
  BPNT2 (141982350): Golgi-resident PAP phosphatase [K15759; EC 3.1.3.7]

Modules complete in this genome
  C10-C20 isoprenoid biosynthesis, non-plant eukaryotes (M00367)
  C5 isoprenoid biosynthesis, mevalonate pathway (M00095)
